Murein Recycling in an organism or community that the file does not name
Subsystem of bin26_SPAdes_re-assembly_contigs.fa_assembly.RAST.mdl (vicru93/Community-scale-metabolic-modelling-in-AD), a genome-scale metabolic model of an organism or community that the file does not name. It holds 6 reactions and 28 genes.
The model file names no subsystems; reactions are grouped by the subsystem or pathway that their identifiers have in BiGG, VMH, KEGG or MetaCyc, so a group may be only a fragment of its pathway.

reaction | equation | compartment | EC | gene rule | PMID
rxn08895_c0: murein D,D-endopeptidase (murein4px4p) (periplasm) | H2O + two disacharide linked murein units, tetrapeptide corsslinked tetrapeptide (A2pm->D-ala) (middle of chain) ⇌ two linked disacharide tetrapeptide murein units (uncrosslinked, middle of chain) | cytosol | - | bin26_SPAdes_re-assembly_contigs.fa_assembly.RAST.CDS.569 and bin26_SPAdes_re-assembly_contigs.fa_assembly.RAST.CDS.2103_mRNA and bin26_SPAdes_re-assembly_contigs.fa_assembly.RAST.CDS.748_mRNA and bin26_SPAdes_re-assembly_contigs.fa_assembly.RAST.CDS.2911_mRNA and bin26_SPAdes_re-assembly_contigs.fa_assembly.RAST.CDS.1364 and bin26_SPAdes_re-assembly_contigs.fa_assembly.RAST.CDS.2103 and bin26_SPAdes_re-assembly_contigs.fa_assembly.RAST.CDS.748 and bin26_SPAdes_re-assembly_contigs.fa_assembly.RAST.CDS.1952_mRNA and bin26_SPAdes_re-assembly_contigs.fa_assembly.RAST.CDS.1364_mRNA and bin26_SPAdes_re-assembly_contigs.fa_assembly.RAST.CDS.3296 and bin26_SPAdes_re-assembly_contigs.fa_assembly.RAST.CDS.569_mRNA and bin26_SPAdes_re-assembly_contigs.fa_assembly.RAST.CDS.2911 and bin26_SPAdes_re-assembly_contigs.fa_assembly.RAST.CDS.3296_mRNA and bin26_SPAdes_re-assembly_contigs.fa_assembly.RAST.CDS.1952 | -
rxn08073_c0: N-Acetyl-D-glucosamine(anhydrous)N-Acetylmuramyl-tripeptide amidase | H2O + N-Acetyl-D-glucosamine(anhydrous)N-Acetylmuramyl-tripeptide ⇌ L-alanine-D-glutamate-meso-2,6-diaminoheptanedioate + N-Acetyl-D-glucosamine(anhydrous)N-Acetylmuramic acid | cytosol | - | bin26_SPAdes_re-assembly_contigs.fa_assembly.RAST.CDS.2130_mRNA and bin26_SPAdes_re-assembly_contigs.fa_assembly.RAST.CDS.570 and bin26_SPAdes_re-assembly_contigs.fa_assembly.RAST.CDS.2215_mRNA and bin26_SPAdes_re-assembly_contigs.fa_assembly.RAST.CDS.1191 and bin26_SPAdes_re-assembly_contigs.fa_assembly.RAST.CDS.1057_mRNA and bin26_SPAdes_re-assembly_contigs.fa_assembly.RAST.CDS.1191_mRNA and bin26_SPAdes_re-assembly_contigs.fa_assembly.RAST.CDS.570_mRNA and bin26_SPAdes_re-assembly_contigs.fa_assembly.RAST.CDS.2130 and bin26_SPAdes_re-assembly_contigs.fa_assembly.RAST.CDS.1998 and bin26_SPAdes_re-assembly_contigs.fa_assembly.RAST.CDS.1073 and bin26_SPAdes_re-assembly_contigs.fa_assembly.RAST.CDS.2215 and bin26_SPAdes_re-assembly_contigs.fa_assembly.RAST.CDS.1057 and bin26_SPAdes_re-assembly_contigs.fa_assembly.RAST.CDS.1998_mRNA and bin26_SPAdes_re-assembly_contigs.fa_assembly.RAST.CDS.1073_mRNA | -
rxn08123_c0: anhydrous-N-Acetylmuramyl-tripeptide amidase | H2O + 1,6-anhydrous-N-Acetylmuramyl-tripeptide ⇌ L-alanine-D-glutamate-meso-2,6-diaminoheptanedioate + 1,6-anhydrous-N-Acetylmuramate | cytosol | - | bin26_SPAdes_re-assembly_contigs.fa_assembly.RAST.CDS.2130_mRNA and bin26_SPAdes_re-assembly_contigs.fa_assembly.RAST.CDS.570 and bin26_SPAdes_re-assembly_contigs.fa_assembly.RAST.CDS.2215_mRNA and bin26_SPAdes_re-assembly_contigs.fa_assembly.RAST.CDS.1191 and bin26_SPAdes_re-assembly_contigs.fa_assembly.RAST.CDS.1057_mRNA and bin26_SPAdes_re-assembly_contigs.fa_assembly.RAST.CDS.1191_mRNA and bin26_SPAdes_re-assembly_contigs.fa_assembly.RAST.CDS.570_mRNA and bin26_SPAdes_re-assembly_contigs.fa_assembly.RAST.CDS.2130 and bin26_SPAdes_re-assembly_contigs.fa_assembly.RAST.CDS.1998 and bin26_SPAdes_re-assembly_contigs.fa_assembly.RAST.CDS.1073 and bin26_SPAdes_re-assembly_contigs.fa_assembly.RAST.CDS.2215 and bin26_SPAdes_re-assembly_contigs.fa_assembly.RAST.CDS.1057 and bin26_SPAdes_re-assembly_contigs.fa_assembly.RAST.CDS.1998_mRNA and bin26_SPAdes_re-assembly_contigs.fa_assembly.RAST.CDS.1073_mRNA | -
rxn08124_c0: anhydrous-N-Acetylmuramyl-tetrapeptide amidase | H2O + 1,6-anhydrous-N-Acetylmuramyl-tetrapeptide ⇌ L-alanine-D-glutamate-meso-2,6-diaminoheptanedioate-D-alanine + 1,6-anhydrous-N-Acetylmuramate | cytosol | - | bin26_SPAdes_re-assembly_contigs.fa_assembly.RAST.CDS.2130_mRNA and bin26_SPAdes_re-assembly_contigs.fa_assembly.RAST.CDS.570 and bin26_SPAdes_re-assembly_contigs.fa_assembly.RAST.CDS.2215_mRNA and bin26_SPAdes_re-assembly_contigs.fa_assembly.RAST.CDS.1191 and bin26_SPAdes_re-assembly_contigs.fa_assembly.RAST.CDS.1057_mRNA and bin26_SPAdes_re-assembly_contigs.fa_assembly.RAST.CDS.1191_mRNA and bin26_SPAdes_re-assembly_contigs.fa_assembly.RAST.CDS.570_mRNA and bin26_SPAdes_re-assembly_contigs.fa_assembly.RAST.CDS.2130 and bin26_SPAdes_re-assembly_contigs.fa_assembly.RAST.CDS.1998 and bin26_SPAdes_re-assembly_contigs.fa_assembly.RAST.CDS.1073 and bin26_SPAdes_re-assembly_contigs.fa_assembly.RAST.CDS.2215 and bin26_SPAdes_re-assembly_contigs.fa_assembly.RAST.CDS.1057 and bin26_SPAdes_re-assembly_contigs.fa_assembly.RAST.CDS.1998_mRNA and bin26_SPAdes_re-assembly_contigs.fa_assembly.RAST.CDS.1073_mRNA | -
rxn08076_c0: N-Acetyl-D-glucosamine(anhydrous)N-Acetylmuramyl-tetrapeptide amidase | H2O + N-Acetyl-D-glucosamine(anhydrous)N-Acetylmuramyl-tetrapeptide ⇌ L-alanine-D-glutamate-meso-2,6-diaminoheptanedioate-D-alanine + N-Acetyl-D-glucosamine(anhydrous)N-Acetylmuramic acid | cytosol | - | bin26_SPAdes_re-assembly_contigs.fa_assembly.RAST.CDS.2130_mRNA and bin26_SPAdes_re-assembly_contigs.fa_assembly.RAST.CDS.570 and bin26_SPAdes_re-assembly_contigs.fa_assembly.RAST.CDS.2215_mRNA and bin26_SPAdes_re-assembly_contigs.fa_assembly.RAST.CDS.1191 and bin26_SPAdes_re-assembly_contigs.fa_assembly.RAST.CDS.1057_mRNA and bin26_SPAdes_re-assembly_contigs.fa_assembly.RAST.CDS.1191_mRNA and bin26_SPAdes_re-assembly_contigs.fa_assembly.RAST.CDS.570_mRNA and bin26_SPAdes_re-assembly_contigs.fa_assembly.RAST.CDS.2130 and bin26_SPAdes_re-assembly_contigs.fa_assembly.RAST.CDS.1998 and bin26_SPAdes_re-assembly_contigs.fa_assembly.RAST.CDS.1073 and bin26_SPAdes_re-assembly_contigs.fa_assembly.RAST.CDS.2215 and bin26_SPAdes_re-assembly_contigs.fa_assembly.RAST.CDS.1057 and bin26_SPAdes_re-assembly_contigs.fa_assembly.RAST.CDS.1998_mRNA and bin26_SPAdes_re-assembly_contigs.fa_assembly.RAST.CDS.1073_mRNA | -
rxn08898_c0: murein D,D-endopeptidase (murein4px4px4p) (periplasm) | H2O + three disacharide linked murein units (tetrapeptide crosslinked tetrapeptide (A2pm->D-ala) & tetrapeptide corsslinked tetrapeptide (A2pm->D-ala)) (middle of chain) ⇌ three disacharide linked murein units (tetrapeptide crosslinked tetrapeptide (A2pm->D-ala), one uncrosslinked tetrapaptide) (middle of chain) | cytosol | - | bin26_SPAdes_re-assembly_contigs.fa_assembly.RAST.CDS.569 and bin26_SPAdes_re-assembly_contigs.fa_assembly.RAST.CDS.2103_mRNA and bin26_SPAdes_re-assembly_contigs.fa_assembly.RAST.CDS.748_mRNA and bin26_SPAdes_re-assembly_contigs.fa_assembly.RAST.CDS.2911_mRNA and bin26_SPAdes_re-assembly_contigs.fa_assembly.RAST.CDS.1364 and bin26_SPAdes_re-assembly_contigs.fa_assembly.RAST.CDS.2103 and bin26_SPAdes_re-assembly_contigs.fa_assembly.RAST.CDS.748 and bin26_SPAdes_re-assembly_contigs.fa_assembly.RAST.CDS.1952_mRNA and bin26_SPAdes_re-assembly_contigs.fa_assembly.RAST.CDS.1364_mRNA and bin26_SPAdes_re-assembly_contigs.fa_assembly.RAST.CDS.3296 and bin26_SPAdes_re-assembly_contigs.fa_assembly.RAST.CDS.569_mRNA and bin26_SPAdes_re-assembly_contigs.fa_assembly.RAST.CDS.2911 and bin26_SPAdes_re-assembly_contigs.fa_assembly.RAST.CDS.3296_mRNA and bin26_SPAdes_re-assembly_contigs.fa_assembly.RAST.CDS.1952 | -

Genes: bin26_SPAdes_re-assembly_contigs.fa_assembly.RAST.CDS.569, bin26_SPAdes_re-assembly_contigs.fa_assembly.RAST.CDS.2103_mRNA, bin26_SPAdes_re-assembly_contigs.fa_assembly.RAST.CDS.748_mRNA, bin26_SPAdes_re-assembly_contigs.fa_assembly.RAST.CDS.2911_mRNA, bin26_SPAdes_re-assembly_contigs.fa_assembly.RAST.CDS.1364, bin26_SPAdes_re-assembly_contigs.fa_assembly.RAST.CDS.2103, bin26_SPAdes_re-assembly_contigs.fa_assembly.RAST.CDS.748, bin26_SPAdes_re-assembly_contigs.fa_assembly.RAST.CDS.1952_mRNA, bin26_SPAdes_re-assembly_contigs.fa_assembly.RAST.CDS.1364_mRNA, bin26_SPAdes_re-assembly_contigs.fa_assembly.RAST.CDS.3296, bin26_SPAdes_re-assembly_contigs.fa_assembly.RAST.CDS.569_mRNA, bin26_SPAdes_re-assembly_contigs.fa_assembly.RAST.CDS.2911, bin26_SPAdes_re-assembly_contigs.fa_assembly.RAST.CDS.3296_mRNA, bin26_SPAdes_re-assembly_contigs.fa_assembly.RAST.CDS.1952, bin26_SPAdes_re-assembly_contigs.fa_assembly.RAST.CDS.2130_mRNA, bin26_SPAdes_re-assembly_contigs.fa_assembly.RAST.CDS.570, bin26_SPAdes_re-assembly_contigs.fa_assembly.RAST.CDS.2215_mRNA, bin26_SPAdes_re-assembly_contigs.fa_assembly.RAST.CDS.1191, bin26_SPAdes_re-assembly_contigs.fa_assembly.RAST.CDS.1057_mRNA, bin26_SPAdes_re-assembly_contigs.fa_assembly.RAST.CDS.1191_mRNA, bin26_SPAdes_re-assembly_contigs.fa_assembly.RAST.CDS.570_mRNA, bin26_SPAdes_re-assembly_contigs.fa_assembly.RAST.CDS.2130, bin26_SPAdes_re-assembly_contigs.fa_assembly.RAST.CDS.1998, bin26_SPAdes_re-assembly_contigs.fa_assembly.RAST.CDS.1073, bin26_SPAdes_re-assembly_contigs.fa_assembly.RAST.CDS.2215, bin26_SPAdes_re-assembly_contigs.fa_assembly.RAST.CDS.1057, bin26_SPAdes_re-assembly_contigs.fa_assembly.RAST.CDS.1998_mRNA, bin26_SPAdes_re-assembly_contigs.fa_assembly.RAST.CDS.1073_mRNA